One subsystem of KBase model GCF_000196835.1, a genome-scale metabolic model of Amycolatopsis mediterranei U32: 65 reactions and 114 genes.
The model file names no subsystems; reactions are grouped by the subsystem or pathway that their identifiers have in BiGG, VMH, KEGG or MetaCyc, so a group may be only a fragment of its pathway.

1. Lead (Pb+2) ABC transporter
   H2O [cytosol] + ATP [cytosol] + Pb [cytosol] => ADP [cytosol] + Phosphate [cytosol] + H+ [cytosol] + Pb [extracellular space]
   Genes: AMED_6537 and AMED_6527 and AMED_0217 and AMED_6897 and AMED_0223 and AMED_3510 and AMED_0216

2. oligopeptide-transporting ATPase, EC 3.6.3.23, 3.A.1.5.-
   H2O [cytosol] + ATP [cytosol] + L-alanylglycine [extracellular space] => ADP [cytosol] + Phosphate [cytosol] + H+ [cytosol] + L-alanylglycine [cytosol]
   Genes: (AMED_0071 and AMED_4658 and AMED_8191 and AMED_3744 and AMED_8898 and AMED_3465) or AMED_8026 or (AMED_3464 and AMED_8899 and AMED_8192) or AMED_8902 or (AMED_8195 and AMED_3741 and AMED_0067 and AMED_3462 and AMED_8028 and AMED_4655)

3. Dipeptide transport via ABC system (ala-thr), EC 3.A.1.5.-
   H2O [cytosol] + ATP [cytosol] + ala-L-Thr-L [extracellular space] => ADP [cytosol] + Phosphate [cytosol] + H+ [cytosol] + ala-L-Thr-L [cytosol]
   Genes: (AMED_0071 and AMED_4658 and AMED_8191 and AMED_3744 and AMED_8898 and AMED_3465) or AMED_8026 or (AMED_3464 and AMED_8899 and AMED_8192) or AMED_8902 or (AMED_8195 and AMED_3741 and AMED_0067 and AMED_3462 and AMED_8028 and AMED_4655)

4. phosphate ABC transporter permease protein
   PPi [cytosol] + H+ [cytosol] => PPi [extracellular space] + H+ [extracellular space]
   Genes: AMED_1226 and AMED_1273 and AMED_4282 and AMED_1225

5. Dipeptide transport via ABC system (ala-glu), EC 3.A.1.5.-
   H2O [cytosol] + ATP [cytosol] + ala-L-glu-L [extracellular space] => ADP [cytosol] + Phosphate [cytosol] + H+ [cytosol] + ala-L-glu-L [cytosol]
   Genes: (AMED_0071 and AMED_4658 and AMED_3744 and AMED_8191 and AMED_8898 and AMED_3465) or AMED_8026 or (AMED_3464 and AMED_8899 and AMED_8192) or AMED_8902 or (AMED_8195 and AMED_3741 and AMED_0067 and AMED_3462 and AMED_8028 and AMED_4655)

6. salicin transport via PEP:Pyr PTS
   Phosphoenolpyruvate [cytosol] + Salicin [extracellular space] <=> Pyruvate [cytosol] + Salicin-6P [cytosol]
   Genes: AMED_4503 and AMED_9316

7. ATP phosphohydrolase (disaccharide-importing), EC 3.6.3.18
   H2O [cytosol] + ATP [cytosol] + LACT [extracellular space] => ADP [cytosol] + Phosphate [cytosol] + H+ [cytosol] + LACT [cytosol]
   Genes: AMED_7418 and AMED_7419 and AMED_7417 and AMED_4430 and AMED_4431

8. oligopeptide-transporting ATPase, EC 3.6.3.23, 3.A.1.5.-
   H2O [cytosol] + ATP [cytosol] + Cys-Gly [extracellular space] => ADP [cytosol] + Phosphate [cytosol] + H+ [cytosol] + Cys-Gly [cytosol]
   Genes: (AMED_0071 and AMED_4658 and AMED_3744 and AMED_8191 and AMED_8898 and AMED_3465) or AMED_8026 or (AMED_3464 and AMED_8899 and AMED_8192) or AMED_8902 or (AMED_8195 and AMED_3741 and AMED_0067 and AMED_3462 and AMED_8028 and AMED_4655)

9. Ammonia transport via diffusion
   NH3 [extracellular space] <=> NH3 [cytosol]
   Genes: AMED_1941

10. nickel transport via ABC system, EC 3.6.3.24, 7.2.2.i
   H2O [cytosol] + ATP [cytosol] + Ni2+ [extracellular space] => ADP [cytosol] + Phosphate [cytosol] + H+ [cytosol] + Ni2+ [cytosol]
   Genes: AMED_8813

11. hexanesulfonate transport via ABC system
   H2O [cytosol] + ATP [cytosol] + hexanesulfonate [extracellular space] => ADP [cytosol] + Phosphate [cytosol] + H+ [cytosol] + hexanesulfonate [cytosol]
   Genes: AMED_8925 and AMED_8535 and AMED_4307 and AMED_5024 and AMED_5023 and AMED_8534 and AMED_5022

12. oligopeptide-transporting ATPase, EC 3.6.3.23, 3.A.1.5.-
   H2O [cytosol] + ATP [cytosol] + Gly-Met [extracellular space] => ADP [cytosol] + Phosphate [cytosol] + H+ [cytosol] + Gly-Met [cytosol]
   Genes: (AMED_0071 and AMED_4658 and AMED_3744 and AMED_8191 and AMED_8898 and AMED_3465) or AMED_8026 or (AMED_3464 and AMED_8899 and AMED_8192) or AMED_8902 or (AMED_8195 and AMED_3741 and AMED_0067 and AMED_3462 and AMED_8028 and AMED_4655)

13. cytochrome oxidase bo3 (ubiquinol-8: 2.5 protons)
   0.5 O2 [cytosol] + 2.5 H+ [cytosol] + Ubiquinol-8 [cytosol] => H2O [cytosol] + 2.5 H+ [extracellular space] + Ubiquinone-8 [cytosol]
   Genes: (AMED_5474 and AMED_0163 and AMED_1054 and AMED_0164 and AMED_5475 and AMED_1053) or (AMED_3219 and AMED_0852) or (AMED_5719 and AMED_2203 and AMED_5717 and AMED_5718 and AMED_2202) or (AMED_0165 and AMED_7946 and AMED_5476 and AMED_1051 and AMED_1052)

14. oligopeptide-transporting ATPase, EC 3.6.3.23, 3.A.1.5.-
   H2O [cytosol] + ATP [cytosol] + ala-L-asp-L [extracellular space] => ADP [cytosol] + Phosphate [cytosol] + H+ [cytosol] + ala-L-asp-L [cytosol]
   Genes: (AMED_0071 and AMED_4658 and AMED_3744 and AMED_8191 and AMED_8898 and AMED_3465) or AMED_8026 or (AMED_3464 and AMED_8899 and AMED_8192) or AMED_8902 or (AMED_8195 and AMED_3741 and AMED_0067 and AMED_3462 and AMED_8028 and AMED_4655)

15. Gly-Phe ABC transporters, EC 3.A.1.5.-
   H2O [cytosol] + ATP [cytosol] + Gly-Phe [extracellular space] => ADP [cytosol] + Phosphate [cytosol] + H+ [cytosol] + Gly-Phe [cytosol]
   Genes: (AMED_0071 and AMED_4658 and AMED_3744 and AMED_8191 and AMED_8898 and AMED_3465) or AMED_8026 or (AMED_3464 and AMED_8899 and AMED_8192) or AMED_8902 or (AMED_8195 and AMED_3741 and AMED_0067 and AMED_3462 and AMED_8028 and AMED_4655)

16. Gly-Cys ABC transporters, EC 3.A.1.5.-
   H2O [cytosol] + ATP [cytosol] + Gly-Cys [extracellular space] => ADP [cytosol] + Phosphate [cytosol] + H+ [cytosol] + Gly-Cys [cytosol]
   Genes: (AMED_0071 and AMED_4658 and AMED_8191 and AMED_3744 and AMED_8898 and AMED_3465) or AMED_8026 or (AMED_3464 and AMED_8899 and AMED_8192) or AMED_8902 or (AMED_8195 and AMED_3741 and AMED_0067 and AMED_3462 and AMED_8028 and AMED_4655)

17. oligopeptide-transporting ATPase, EC 3.6.3.23, 3.A.1.5.-
   H2O [cytosol] + ATP [cytosol] + Gly-Gln [extracellular space] => ADP [cytosol] + Phosphate [cytosol] + H+ [cytosol] + Gly-Gln [cytosol]
   Genes: (AMED_0071 and AMED_4658 and AMED_8191 and AMED_3744 and AMED_8898 and AMED_3465) or AMED_8026 or (AMED_3464 and AMED_8899 and AMED_8192) or AMED_8902 or (AMED_8195 and AMED_3741 and AMED_0067 and AMED_3462 and AMED_8028 and AMED_4655)

18. allantoin transport in via proton symport
   H+ [extracellular space] + Allantoin [extracellular space] <=> H+ [cytosol] + Allantoin [cytosol]
   Genes: AMED_1537 and AMED_6643 and AMED_6017 and AMED_8995

19. iron (III) dicitrate transport via ABC system
   H2O [cytosol] + ATP [cytosol] + 2 Citrate [extracellular space] + fe3 [extracellular space] => ADP [cytosol] + Phosphate [cytosol] + H+ [cytosol] + 2 Citrate [cytosol] + fe3 [cytosol]
   Genes: AMED_1984

20. ATP phosphohydrolase (vitamin B12-importing), EC 3.6.3.33
   H2O [cytosol] + ATP [cytosol] + Vitamin B12r [extracellular space] => ADP [cytosol] + Phosphate [cytosol] + H+ [cytosol] + Vitamin B12r [cytosol]
   Genes: AMED_6534

21. cytosine transport in via proton symport
   H+ [extracellular space] + Cytosine [extracellular space] <=> H+ [cytosol] + Cytosine [cytosol]
   Genes: AMED_1537 and AMED_6643 and AMED_6017 and AMED_8995

22. Thiamine transporter
   H+ [extracellular space] + Thiamin [extracellular space] <=> H+ [cytosol] + Thiamin [cytosol]
   Genes: AMED_1537 and AMED_6643 and AMED_6017 and AMED_8995

23. monosaccharide-transporting ATPase, EC 3.6.3.17
   H2O [cytosol] + ATP [cytosol] + Thyminose [extracellular space] => ADP [cytosol] + Phosphate [cytosol] + H+ [cytosol] + Thyminose [cytosol]
   Genes: AMED_3090 and AMED_1837 and AMED_3975 and AMED_1307 and AMED_1309 and AMED_3091 and AMED_1591 and AMED_4400 and AMED_3976 and AMED_4399 and AMED_1514 and AMED_1592 and AMED_2584 and AMED_1310 and AMED_1838 and AMED_1515

24. Arsenate transporter
   Arsenate [cytosol] => Arsenate [extracellular space]
   Genes: AMED_1176

25. Inorganic phosphate transporter, EC 2.A.20.-.-
   Phosphate [cytosol] + H+ [cytosol] => Phosphate [extracellular space] + H+ [extracellular space]
   Genes: AMED_1226 and AMED_1225 and AMED_4282 and AMED_1273

26. ZN2t4
   Zn2+ [cytosol] + H+ [extracellular space] + K+ [extracellular space] <=> Zn2+ [extracellular space] + H+ [cytosol] + K+ [cytosol]
   Genes: AMED_7801

27. L-tryptophan transport in via proton symport, EC 2.A.3.1.-
   L-Tryptophan [extracellular space] + H+ [extracellular space] <=> L-Tryptophan [cytosol] + H+ [cytosol]
   Genes: AMED_6297

28. Gly-Try ABC transporters, EC 3.A.1.5.-
   H2O [cytosol] + ATP [cytosol] + Gly-Tyr [extracellular space] => ADP [cytosol] + Phosphate [cytosol] + H+ [cytosol] + Gly-Tyr [cytosol]
   Genes: (AMED_0071 and AMED_4658 and AMED_8191 and AMED_3744 and AMED_8898 and AMED_3465) or AMED_8026 or (AMED_3464 and AMED_8899 and AMED_8192) or AMED_8902 or (AMED_8195 and AMED_3741 and AMED_0067 and AMED_3462 and AMED_8028 and AMED_4655)

29. Proton sodium antiport
   H+ [cytosol] + Na+ [extracellular space] <=> H+ [extracellular space] + Na+ [cytosol]
   Genes: AMED_8822 or (AMED_9095 and AMED_5112 and AMED_5715 and AMED_6097) or (AMED_9095 and AMED_5112 and AMED_5715 and AMED_6097)

30. cobalt transport in/out via permease (no H+)
   Co2+ [cytosol] <=> Co2+ [extracellular space]
   Genes: AMED_4525 and AMED_1096

31. chlorideion transport out via diffusion
   Cl- [cytosol] <=> Cl- [extracellular space]
   Genes: AMED_5732

32. Transport of a-ketoglutarate, extracellular, EC 2.A.1.6.-
   2-Oxoglutarate [extracellular space] + H+ [extracellular space] <=> 2-Oxoglutarate [cytosol] + H+ [cytosol]
   Genes: AMED_4942

33. oligopeptide-transporting ATPase, EC 3.6.3.23, 3.A.1.5.-
   H2O [cytosol] + ATP [cytosol] + Ala-Leu [extracellular space] => ADP [cytosol] + Phosphate [cytosol] + H+ [cytosol] + Ala-Leu [cytosol]
   Genes: (AMED_0071 and AMED_4658 and AMED_3744 and AMED_8191 and AMED_8898 and AMED_3465) or AMED_8026 or (AMED_3464 and AMED_8899 and AMED_8192) or AMED_8902 or (AMED_8195 and AMED_3741 and AMED_0067 and AMED_3462 and AMED_8028 and AMED_4655)

34. nitrate-transporting ATPase, EC 3.6.3.26, 7.3.2.e
   H2O [cytosol] + ATP [cytosol] + Nitrate [extracellular space] => ADP [cytosol] + Phosphate [cytosol] + H+ [cytosol] + Nitrate [cytosol]
   Genes: AMED_0259

35. nitrate transport in via proton symport
   H+ [extracellular space] + Nitrate [extracellular space] <=> H+ [cytosol] + Nitrate [cytosol]
   Genes: AMED_2338 and AMED_7277 and AMED_1123

36. cadminum transport out via antiport
   H+ [extracellular space] + K+ [extracellular space] + Cd2+ [cytosol] <=> H+ [cytosol] + K+ [cytosol] + Cd2+ [extracellular space]
   Genes: AMED_7801

37. cysteate transport via ABC system
   H2O [cytosol] + ATP [cytosol] + L-Cysteate [extracellular space] => ADP [cytosol] + Phosphate [cytosol] + H+ [cytosol] + L-Cysteate [cytosol]
   Genes: AMED_8925 and AMED_8535 and AMED_4307 and AMED_5024 and AMED_5023 and AMED_8534 and AMED_5022

38. oligopeptide-transporting ATPase, EC 3.6.3.23
   H2O [cytosol] + ATP [cytosol] + gly-asp-L [extracellular space] => ADP [cytosol] + Phosphate [cytosol] + H+ [cytosol] + gly-asp-L [cytosol]
   Genes: (AMED_0071 and AMED_4658 and AMED_8191 and AMED_3744 and AMED_8898 and AMED_3465) or AMED_8026 or (AMED_3464 and AMED_8899 and AMED_8192) or AMED_8902 or (AMED_8195 and AMED_3741 and AMED_0067 and AMED_3462 and AMED_8028 and AMED_4655)

39. Fe(III)dicitrate-ABC transport, EC 3.6.3.34, 7.2.2.r
   H2O [cytosol] + ATP [cytosol] + Fe(III)dicitrate [extracellular space] => ADP [cytosol] + Phosphate [cytosol] + H+ [cytosol] + Fe(III)dicitrate [cytosol]
   Genes: AMED_1984

40. MOPS transport via ABC system
   H2O [cytosol] + ATP [cytosol] + MOPS [extracellular space] => ADP [cytosol] + Phosphate [cytosol] + H+ [cytosol] + MOPS [cytosol]
   Genes: AMED_8925 and AMED_8535 and AMED_4307 and AMED_5024 and AMED_5023 and AMED_8534 and AMED_5022

41. Hypoxanthine ion-coupled transport
   H+ [extracellular space] + HYXN [extracellular space] <=> H+ [cytosol] + HYXN [cytosol]
   Genes: AMED_4587 and AMED_8482

42. Dipeptide transport via ABC system (gly-pro-L), EC 3.A.1.5.-
   H2O [cytosol] + ATP [cytosol] + gly-pro-L [extracellular space] => ADP [cytosol] + Phosphate [cytosol] + H+ [cytosol] + gly-pro-L [cytosol]
   Genes: (AMED_0071 and AMED_4658 and AMED_8191 and AMED_3744 and AMED_8898 and AMED_3465) or AMED_8026 or (AMED_3464 and AMED_8899 and AMED_8192) or AMED_8902 or (AMED_8195 and AMED_3741 and AMED_0067 and AMED_3462 and AMED_8028 and AMED_4655)

43. sulfate transport in via proton symport, EC 2.A.53.-.-
   Sulfate [extracellular space] + H+ [extracellular space] <=> Sulfate [cytosol] + H+ [cytosol]
   Genes: AMED_5460

44. cytochrome-c oxidase (H+/e- = 2), EC 1.9.3.1
   0.5 O2 [cytosol] + 6 H+ [cytosol] + 2 Cytochrome c2+ [cytosol] <=> H2O [cytosol] + 4 H+ [extracellular space] + 2 Cytochrome c3+ [cytosol]
   Genes: AMED_2193 and AMED_2200 and AMED_3059 and AMED_5716 and AMED_7729

45. D-ribose transport out via ABC system, EC 3.A.1.2.-
   H2O [cytosol] + ATP [cytosol] + D-Ribose [cytosol] => ADP [cytosol] + Phosphate [cytosol] + H+ [cytosol] + D-Ribose [extracellular space]
   Genes: AMED_3090 and AMED_1837 and AMED_3975 and AMED_1309 and AMED_1307 and AMED_3091 and AMED_4400 and AMED_1591 and AMED_3976 and AMED_4399 and AMED_1514 and AMED_1592 and AMED_2584 and AMED_1310 and AMED_1838 and AMED_1515

46. Gly-Leu ABC transporters, EC 3.A.1.5.-
   H2O [cytosol] + ATP [cytosol] + Gly-Leu [extracellular space] => ADP [cytosol] + Phosphate [cytosol] + H+ [cytosol] + Gly-Leu [cytosol]
   Genes: (AMED_0071 and AMED_4658 and AMED_8191 and AMED_3744 and AMED_8898 and AMED_3465) or AMED_8026 or (AMED_3464 and AMED_8899 and AMED_8192) or AMED_8902 or (AMED_8195 and AMED_3741 and AMED_0067 and AMED_3462 and AMED_8028 and AMED_4655)

47. TYRt6, EC 2.A.3.1.-
   H+ [extracellular space] + L-Tyrosine [extracellular space] <=> H+ [cytosol] + L-Tyrosine [cytosol]
   Genes: AMED_6297

48. Biotin ABC transporter
   H2O [cytosol] + ATP [cytosol] + BIOT [extracellular space] => ADP [cytosol] + Phosphate [cytosol] + H+ [cytosol] + BIOT [cytosol]
   Genes: AMED_7722

49. O2 transport via diffusion
   O2 [extracellular space] <=> O2 [cytosol]

50. Vitamin ABC transport
   H2O [cytosol] + ATP [cytosol] + Vitamin B12 [extracellular space] => ADP [cytosol] + Phosphate [cytosol] + H+ [cytosol] + Vitamin B12 [cytosol]
   Genes: AMED_6534

51. Dipeptide transport via ABC system (gly-glu)
   H2O [cytosol] + ATP [cytosol] + gly-glu-L [extracellular space] => ADP [cytosol] + Phosphate [cytosol] + H+ [cytosol] + gly-glu-L [cytosol]
   Genes: (AMED_0071 and AMED_4658 and AMED_3744 and AMED_8191 and AMED_8898 and AMED_3465) or AMED_8026 or (AMED_3464 and AMED_8899 and AMED_8192) or AMED_8902 or (AMED_8195 and AMED_3741 and AMED_0067 and AMED_3462 and AMED_8028 and AMED_4655)

52. oligopeptide-transporting ATPase, EC 3.6.3.23, 3.A.1.5.-
   H2O [cytosol] + ATP [cytosol] + Ala-Gln [extracellular space] => ADP [cytosol] + Phosphate [cytosol] + H+ [cytosol] + Ala-Gln [cytosol]
   Genes: (AMED_0071 and AMED_4658 and AMED_8191 and AMED_3744 and AMED_8898 and AMED_3465) or AMED_8026 or (AMED_3464 and AMED_8899 and AMED_8192) or AMED_8902 or (AMED_8195 and AMED_3741 and AMED_0067 and AMED_3462 and AMED_8028 and AMED_4655)

53. Uracil permease, EC 2.A.40.-.-
   H+ [extracellular space] + Uracil [extracellular space] <=> H+ [cytosol] + Uracil [cytosol]
   Genes: AMED_1537 and AMED_6643 and AMED_6017 and AMED_8995

54. Dipeptide transport via ABC system (met-ala), EC 3.A.1.5.-
   H2O [cytosol] + ATP [cytosol] + met-L-ala-L [extracellular space] => ADP [cytosol] + Phosphate [cytosol] + H+ [cytosol] + met-L-ala-L [cytosol]
   Genes: (AMED_0071 and AMED_4658 and AMED_3744 and AMED_8191 and AMED_8898 and AMED_3465) or AMED_8026 or (AMED_3464 and AMED_8899 and AMED_8192) or AMED_8902 or (AMED_8195 and AMED_3741 and AMED_0067 and AMED_3462 and AMED_8028 and AMED_4655)

55. Dipeptide transport via ABC system (gly-asn), EC 3.A.1.5.-
   H2O [cytosol] + ATP [cytosol] + gly-asn-L [extracellular space] => ADP [cytosol] + Phosphate [cytosol] + H+ [cytosol] + gly-asn-L [cytosol]
   Genes: (AMED_0071 and AMED_4658 and AMED_8191 and AMED_3744 and AMED_8898 and AMED_3465) or AMED_8026 or (AMED_3464 and AMED_8899 and AMED_8192) or AMED_8902 or (AMED_8195 and AMED_3741 and AMED_0067 and AMED_3462 and AMED_8028 and AMED_4655)

56. oligopeptide-transporting ATPase, EC 3.6.3.23, 3.A.1.5.-
   H2O [cytosol] + ATP [cytosol] + Ala-His [extracellular space] => ADP [cytosol] + Phosphate [cytosol] + H+ [cytosol] + Ala-His [cytosol]
   Genes: (AMED_0071 and AMED_4658 and AMED_8191 and AMED_3744 and AMED_8898 and AMED_3465) or AMED_8026 or (AMED_3464 and AMED_8899 and AMED_8192) or AMED_8902 or (AMED_8195 and AMED_3741 and AMED_0067 and AMED_3462 and AMED_8028 and AMED_4655)

57. PHEt6, EC 2.A.3.1.-
   L-Phenylalanine [extracellular space] + H+ [extracellular space] <=> L-Phenylalanine [cytosol] + H+ [cytosol]
   Genes: AMED_6297

58. CO2 transporter via diffusion
   CO2 [extracellular space] <=> CO2 [cytosol]

59. transport of 4-hydroxybenzyl alcohol [extraorganism-cytosol](passive)
   4-Hydroxy-benzylalcohol [cytosol] => 4-Hydroxy-benzylalcohol [extracellular space]

60. Copper transport via ABC system
   H2O [cytosol] + ATP [cytosol] + Cu2+ [extracellular space] => ADP [cytosol] + Phosphate [cytosol] + Cu2+ [cytosol] + H+ [cytosol]
   Genes: AMED_6537 and AMED_6527 and AMED_0217 and AMED_6897 and AMED_0223 and AMED_3510 and AMED_0216

61. Copper-transporting ATPase, EC 3.6.3.-, 3.6.3.4, 3.A.3.-.-
   H2O [cytosol] + ATP [cytosol] + Cu2+ [cytosol] => ADP [cytosol] + Phosphate [cytosol] + Cu2+ [extracellular space] + H+ [cytosol]
   Genes: AMED_6537 and AMED_6527 and AMED_0217 and AMED_6897 and AMED_0223 and AMED_3510 and AMED_0216

62. Mg2+-importing ATPase, EC 3.6.3.2, 7.2.2.m
   H2O [cytosol] + ATP [cytosol] + Mg [extracellular space] => ADP [cytosol] + Phosphate [cytosol] + H+ [cytosol] + Mg [cytosol]

63. magnesium transport in/out via permease (no H+), EC 1.A.35.-.-
   Mg [cytosol] <=> Mg [extracellular space]
   Genes: AMED_4525 and AMED_1096

64. EX_pro_L_e
   L-Proline [cytosol] <=> L-Proline [extracellular space]
   Genes: AMED_7083 and AMED_5231 and AMED_6481 and AMED_6697 and AMED_7247

65. L-proline transport in via proton symport
   H+ [extracellular space] + L-Proline [extracellular space] <=> H+ [cytosol] + L-Proline [cytosol]
   Genes: AMED_7083 and AMED_5231 and AMED_6481 and AMED_6697 and AMED_7247

Subsystem: Transport